One subsystem of faecalibacterium_taiwanense (brovolia/bacmodel), a genome-scale metabolic model of Faecalibacterium taiwanense: 5 reactions and 3 genes.

reaction | equation | compartment | EC | gene rule | PMID
D-fructose-1,6-bisphosphate D-glyceraldehyde-3-phosphate-lyase (glycerone-phosphate-forming) | D-fructose-1,6-bisphosphate ⇌ Glycerone-phosphate + Glyceraldehyde3-phosphate | cytosol | 4.1.2.13 | scaffold6_size222276_4 | -
Sedoheptulose 1,7-bisphosphate D-glyceraldehyde-3-phosphate-lyase | Sedoheptulose 1,7-bisphosphate ⇌ Glycerone-phosphate + D-Erythrose4-phosphate | cytosol | 4.1.2.13 | scaffold6_size222276_4 | -
D-Fructose 1-phosphate D-glyceraldehyde-3-phosphate-lyase | D-fructose-1-phosphate ⇌ Glycerone-phosphate + D-Glyceraldehyde | cytosol | 4.1.2.13 | scaffold6_size222276_4 | -
beta-D-fructose-1,6-bisphosphate D-glyceraldehyde-3-phosphate-lyase (glycerone-phosphate-forming) | 1,6-di-O-phosphonato-beta-D-fructofuranose ⇌ Glycerone-phosphate + Glyceraldehyde3-phosphate | cytosol | 4.1.2.13 | scaffold6_size222276_4 | -
ATP:Sedoheptulose 7-phosphate 1-phosphotransferase | ATP + Sedoheptulose7-phosphate → H+ + ADP + Sedoheptulose 1,7-bisphosphate | cytosol | 2.7.1.11 | scaffold3_size318724_115 or scaffold6_size222276_145 | -

Genes: scaffold6_size222276_4, scaffold3_size318724_115, scaffold6_size222276_145

Subsystem: sedoheptulose bisphosphate bypass